XR_LR (itsamit/BovineGut): Reactions with no subsystem (part 3 of 5)
Organism: an organism or community that the file does not name
757 reactions and 412 genes.

323. isohexadecanoyl-Diacylglycerol kinase, EC 2.7.1.107
   1,2-Diisohexadecanoyl-sn-glycerol + ATP <=> ADP + 1,2-diisohexadecanoyl-sn-glycerol 3-phosphate  (c0lr)
   Genes: fig|6666666.1104740.peg.822

324. isohexadecanoyl-phosphatidate cytidylyltransferase, EC 2.7.7.41
   1,2-diisohexadecanoyl-sn-glycerol 3-phosphate + CTP <=> PPi + H+ + CDP-1,2-diisohexadecanoylglycerol  (c0lr)
   Genes: fig|6666666.1104740.peg.1240

325. isohexadecanoyl-CDPdiacylglycerol-serine O-phosphatidyltransferase, EC 2.7.8.8
   L-Serine + CDP-1,2-diisohexadecanoylglycerol => Diisohexadecanoylphosphatidylserine + CMP + 2 H+  (c0lr)
   Genes: fig|6666666.1104740.peg.1845

326. isohexadecanoyl-phosphatidylserine decarboxylase, EC 4.1.1.65
   2 H+ + Diisohexadecanoylphosphatidylserine <=> Diisohexadecanoylphosphatidylethanolamine + CO2  (c0lr)
   Genes: fig|6666666.1104740.peg.1846

327. Lysophospholipase L2 (2-acylglycerophosphoglycerol, n-C14:1), EC 3.1.1.5
   2-Acyl-sn-glycero-3-phosphoglycerol tetradec-7-enoyl + H2O => H+ + Glycerophosphoglycerol + tetradecenoate  (c0lr)
   Genes: fig|6666666.1104740.peg.1607

328. palmitoyl-lipoteichoic acid synthesis (n=24), unlinked, D-alanine substituted
   Palmitoyllipoteichoic acid (n=24), linked, unsubstituted + 24 ATP + 24 D-Alanine => Palmitoyllipoteichoic acid (n=24), linked, D-alanine substituted + 24 PPi + 24 AMP + 48 H+  (c0lr)
   Genes: fig|6666666.1104740.peg.1780

329. isohexadecanoyl-lipoteichoic acid synthesis (n=24), unlinked, D-alanine substituted
   Isohexadecanoyllipoteichoic acid (n=24), linked, unsubstituted + 24 ATP + 24 D-Alanine => Isohexadecanoyllipoteichoic acid (n=24), linked, D-alanine substituted + 24 PPi + 24 AMP + 48 H+  (c0lr)
   Genes: fig|6666666.1104740.peg.1780

330. Maltodextrin glucosidase (dextrin)
   Dextrin + 5 H2O => 6 D-Glucose  (c0lr)
   Genes: fig|6666666.1104740.peg.168

331. UDPglucosamine 4-epimerase, EC 5.1.3.16
   UDP-glucosamine <=> UDP-galactosamine  (c0lr)
   Genes: fig|6666666.1104740.peg.4

332. Arbutin 6-phosphate glucohydrolase, EC 3.2.1.86
   H2O + Arbutin-6P <=> D-glucose-6-phosphate + Quinol  (c0lr)
   Genes: fig|6666666.1104740.peg.175 or fig|6666666.1104740.peg.371 or fig|6666666.1104740.peg.407 or fig|6666666.1104740.peg.1760

333. 6 phospho beta glucosidase
   H2O + Salicin-6P => D-glucose-6-phosphate + Saligenin  (c0lr)
   Genes: fig|6666666.1104740.peg.1760 or fig|6666666.1104740.peg.407 or fig|6666666.1104740.peg.371 or fig|6666666.1104740.peg.175

334. 3-Oxooctodecanoyl-ACP:malonyl-[acyl-carrier-protein] C-acyltransferase (decarboxylating), EC 2.3.1.0
   hexadecanoyl-acp + Malonyl-acyl-carrierprotein- => 3-Oxooctodecanoyl-ACP + CO2 + ACP  (c0lr)
   Genes: (fig|6666666.1104740.peg.491 or fig|6666666.1104740.peg.1463) and (fig|6666666.1104740.peg.1459)

335. rxn04132
   5-Hydroxyisourate + H2O => CO2 + H+ + (R)-Allantoin  (c0lr)
   Genes: unknown gene

336. ATP:viomycin O-phosphotransferase, EC 2.7.1.103
   Viomycin + ATP <=> O-Phosphoviomycin + ADP + H+  (c0lr)
   Genes: fig|6666666.1104740.peg.822

337. anteisopentadecanoyl-Diacylglycerol kinase, EC 2.7.1.107
   1,2-Dianteisopentadecanoyl-sn-glycerol + ATP <=> ADP + 1,2-dianteisopentadecanoyl-sn-glycerol 3-phosphate  (c0lr)
   Genes: fig|6666666.1104740.peg.822

338. anteisopentadecanoyl-phosphatidate cytidylyltransferase, EC 2.7.7.41
   1,2-dianteisopentadecanoyl-sn-glycerol 3-phosphate + CTP <=> PPi + H+ + CDP-1,2-dianteisopentadecanoylglycerol  (c0lr)
   Genes: fig|6666666.1104740.peg.1240

339. anteisopentadecanoyl-CDPdiacylglycerol-serine O-phosphatidyltransferase, EC 2.7.8.8
   CDP-1,2-dianteisopentadecanoylglycerol + L-Serine => Dianteisopentadecanoylphosphatidylserine + CMP + 2 H+  (c0lr)
   Genes: fig|6666666.1104740.peg.1845

340. anteisopentadecanoyl-phosphatidylserine decarboxylase, EC 4.1.1.65
   2 H+ + Dianteisopentadecanoylphosphatidylserine <=> Dianteisopentadecanoylphosphatidylethanolamine + CO2  (c0lr)
   Genes: fig|6666666.1104740.peg.1846

341. anteisopentadecanoyl-lipoteichoic acid synthesis (n=24), unlinked, D-alanine substituted
   Anteisopentadecanoyllipoteichoic acid (n=24), linked, unsubstituted + 24 ATP + 24 D-Alanine => Anteisopentadecanoyllipoteichoic acid (n=24), linked, D-alanine substituted + 24 PPi + 24 AMP + 47 H+  (c0lr)
   Genes: fig|6666666.1104740.peg.1780

342. Se-Adenosylselenohomocysteine hydrolase, EC 3.3.1.1
   Se-Adenosylselenohomocysteine + H2O <=> Selenohomocysteine + Adenosine  (c0lr)
   Genes: fig|6666666.1104740.peg.1889 or fig|6666666.1104740.peg.2172

343. Lysophospholipase L2 (2-acylglycerophosphoethanolamine, n-C14:1), EC 3.1.1.5
   2-Acyl-sn-glycero-3-phosphoethanolamine tetradec-7-enoyl + H2O => H+ + Glycerophosphoethanolamine + tetradecenoate  (c0lr)
   Genes: fig|6666666.1104740.peg.1607

344. ATP:protein-L-histidine N(pi)-phosphotransferase, EC 2.7.13.1
   Protein histidine + ATP <=> Protein N-pros-phosphohistidine + ADP + H+  (c0lr)
   Genes: fig|6666666.1104740.peg.1478 or fig|6666666.1104740.peg.533

345. rxn06750, EC 2.4.99.8
   CMP-N-acetylneuraminate + GM2 <=> GD2 + CMP + H+  (c0lr)
   Genes: fig|6666666.1104740.peg.124

346. 4-methyl-trans-pent-2-enoyl-ACP:NAD+ oxidoreductase (A-specific), EC 1.3.1.0
   4-methyl-trans-pent-2-enoyl-ACP + NADH + H+ => NAD + 4-methyl-pentanoyl-ACP  (c0lr)
   Genes: fig|6666666.1104740.peg.1453

347. 4-methyl-pentanoyl-ACP:malonyl-[acyl-carrier-protein] C-acyltransferase (decarboxylating), EC 2.3.1.0
   4-methyl-pentanoyl-ACP + Malonyl-acyl-carrierprotein- => 6-methyl-3-oxo-heptanoyl-ACP + CO2 + ACP  (c0lr)
   Genes: (fig|6666666.1104740.peg.1463 or fig|6666666.1104740.peg.491) and (fig|6666666.1104740.peg.1459)

348. 12-methyl-trans-tridec-2-enoyl-ACP:NAD+ oxidoreductase (A-specific), EC 1.3.1.0
   12-methyl-trans-tridec-2-enoyl-ACP + NADH + H+ => NAD + 12-methyl-tridecanoyl-ACP  (c0lr)
   Genes: fig|6666666.1104740.peg.1453

349. 12-methyl-tridecanoyl-ACP:malonyl-[acyl-carrier-protein] C-acyltransferase (decarboxylating), EC 2.3.1.0
   12-methyl-tridecanoyl-ACP + Malonyl-acyl-carrierprotein- => 14-methyl-3-oxo-pentadecanoyl-ACP + CO2 + ACP  (c0lr)
   Genes: (fig|6666666.1104740.peg.1463 or fig|6666666.1104740.peg.491) and (fig|6666666.1104740.peg.1459)

350. [Protein]-L-serine epimerase, EC 5.1.1.16
   Protein serine <=> [Protein]-D-serine  (c0lr)
   Genes: fig|6666666.1104740.peg.1320

351. ADP:D-ribose-5-phosphate adenylyltransferase, EC 2.7.7.35
   ADP + ribose-5-phosphate <=> Phosphate + ADPribose  (c0lr)
   Genes: fig|6666666.1104740.peg.684

352. CMP N acetylneuraminate alpha N acetylneuraminyl 2 3 beta D galactoside alpha 2 8 N acetylneuraminyltransferase, EC 2.4.99.8
   alpha-N-Acetylneuraminyl-2,3-beta-D-galactosyl-R + CMP-N-acetylneuraminate <=> alpha-N-Acetylneuraminyl-2,8-alpha-N-acetylneuraminyl-2,3-beta-D- galactosyl-R + CMP + H+  (c0lr)
   Genes: fig|6666666.1104740.peg.124

353. Lysophospholipase L1 (2-acylglycerophosphoethanolamine, n-C18:0) (periplasm), EC 3.1.1.5
   H2O + H+ + L-2-Lysophosphatidylethanolamine => Glycerophosphoethanolamine + ocdca  (c0lr)
   Genes: fig|6666666.1104740.peg.1607

354. S-Methyl-3-phospho-1-thio-D-glycerate phosphohydrolase, EC 3.1.3.14
   S-Methyl-3-phospho-1-thio-D-glycerate + H2O <=> S-Methyl-1-thio-D-glycerate + Phosphate + H+  (c0lr)
   Genes: fig|6666666.1104740.peg.1502

355. Lysolecithin 2,3-acylmutase, EC 5.4.1.1
   3-Lysolecithin <=> 2-Lysolecithin  (c0lr)
   Genes: fig|6666666.1104740.peg.989 or fig|6666666.1104740.peg.2071

356. Lysophospholipase L2 (2-acylglycerophosphotidate, n-C14:1), EC 3.1.1.5
   2-tetradec-7-enoyl-sn-glycerol 3-phosphate + H2O => 2 H+ + Glycerol-3-phosphate + tetradecenoate  (c0lr)
   Genes: fig|6666666.1104740.peg.1607

357. diacylglycerol kinase (n-C12:0), EC 2.7.1.107
   1,2-Diacyl-sn-glycerol didodecanoyl + ATP <=> ADP + 1,2-didodecanoyl-sn-glycerol 3-phosphate  (c0lr)
   Genes: fig|6666666.1104740.peg.822

358. CDP-diacylglycerol synthetase (n-C12:0), EC 2.7.7.41
   1,2-didodecanoyl-sn-glycerol 3-phosphate + CTP <=> CDP-1,2-didodecanoylglycerol + PPi + H+  (c0lr)
   Genes: fig|6666666.1104740.peg.1240

359. Phosphatidylserine syntase (n-C12:0), EC 2.7.8.8
   L-Serine + CDP-1,2-didodecanoylglycerol => CMP + 2 H+ + phosphatidylserine didodecanoyl  (c0lr)
   Genes: fig|6666666.1104740.peg.1845

360. Phosphatidylserine decarboxylase (n-C12:0), EC 4.1.1.65
   phosphatidylserine didodecanoyl + 2 H+ <=> phosphatidylethanolamine didodecanoyl + CO2  (c0lr)
   Genes: fig|6666666.1104740.peg.1846

361. glucosyltransferase III (LPS core synthesis)
   glucosyl-galactosyl-glucosyl-inner core oligosaccharide lipid A + UDP-glucose <=> glucosyl-glucosyl-galactosyl-glucosyl-inner core oligosaccharide lipid A + UDP  (c0lr)
   Genes: fig|6666666.1104740.peg.352

362. 6 phospho beta D glucosyl 1 4 D glucose 6 phosphoglucohydrolase, EC 3.2.1.86
   cellobiose 6-phoshate + H2O => D-Glucose + D-glucose-6-phosphate  (c0lr)
   Genes: fig|6666666.1104740.peg.175 or fig|6666666.1104740.peg.407 or fig|6666666.1104740.peg.371 or fig|6666666.1104740.peg.1760 or fig|6666666.1104740.peg.175 or fig|6666666.1104740.peg.407 or fig|6666666.1104740.peg.371 or fig|6666666.1104740.peg.1760

363. 8-methyl-trans-non-2-enoyl-ACP:NAD+ oxidoreductase (A-specific), EC 1.3.1.0
   8-methyl-trans-non-2-enoyl-ACP + NADH + H+ => 8-methyl-nonanoyl-ACP + NAD  (c0lr)
   Genes: fig|6666666.1104740.peg.1453

364. 8-methyl-nonanoyl-ACP:malonyl-[acyl-carrier-protein] C-acyltransferase (decarboxylating), EC 2.3.1.0
   Malonyl-acyl-carrierprotein- + 8-methyl-nonanoyl-ACP => 10-methyl-3-oxo-undecanoyl-ACP + CO2 + ACP  (c0lr)
   Genes: (fig|6666666.1104740.peg.1459) and (fig|6666666.1104740.peg.491 or fig|6666666.1104740.peg.1463)

365. Undecaprenyl-diphospho-N-acetylmuramoyl-(N-acetylglucosamine)-, EC 6.3.1.2
   ATP + NH3 + Undecaprenyl-diphospho-N-acetylmuramoyl--N-acetylglucosamine-L-ala-D-glu-meso-2-6-diaminopimeloyl-D-ala-D-ala => Undecaprenyl-diphospho-N-acetylmuramoyl-(N-acetylglucosamine)-L-alanyl-D-glutaminyl-meso-2,6-diaminopimeloyl-D-alanyl-D-alanine + ADP + Phosphate + H+  (c0lr)
   Genes: fig|6666666.1104740.peg.2209

366. adenylate kinase (Inorganic triphosphate)
   AMP + Triphosphate <=> ADP + PPi  (c0lr)
   Genes: fig|6666666.1104740.peg.1587

367. rxn04133
   H2O + 5-Hydroxyisourate => CO2 + H+ + Allantoin  (c0lr)
   Genes: unknown gene

368. Acetamide amidohydrolase, EC 3.5.1.4
   Acetamide + H2O => NH3 + Acetate  (c0lr)
   Genes: fig|6666666.1104740.peg.418

369. hydrogen peroxide reductase (thioredoxin), EC 1.11.1.-
   H2O2 + trdrd => 2 H2O + trdox  (c0lr)
   Genes: fig|6666666.1104740.peg.1763 or fig|6666666.1104740.peg.1439 or fig|6666666.1104740.peg.1391

370. trans-Octodec-2-enoyl-ACP:NAD+ oxidoreductase (A-specific), EC 1.3.1.0
   trans-Octodec-2-enoyl-ACP + NADH + H+ => NAD + Octodecanoyl-ACP  (c0lr)
   Genes: fig|6666666.1104740.peg.1453

371. isotetradecanoyl-Diacylglycerol kinase, EC 2.7.1.107
   1,2-Diisotetradecanoyl-sn-glycerol + ATP <=> ADP + 1,2-diisotetradecanoyl-sn-glycerol 3-phosphate  (c0lr)
   Genes: fig|6666666.1104740.peg.822

372. isotetradecanoyl-phosphatidate cytidylyltransferase, EC 2.7.7.41
   1,2-diisotetradecanoyl-sn-glycerol 3-phosphate + CTP <=> PPi + H+ + CDP-1,2-diisotetradecanoylglycerol  (c0lr)
   Genes: fig|6666666.1104740.peg.1240

373. isotetradecanoyl-CDPdiacylglycerol-serine O-phosphatidyltransferase, EC 2.7.8.8
   CDP-1,2-diisotetradecanoylglycerol + L-Serine => Diisotetradecanoylphosphatidylserine + CMP + 2 H+  (c0lr)
   Genes: fig|6666666.1104740.peg.1845

374. isotetradecanoyl-phosphatidylserine decarboxylase, EC 4.1.1.65
   2 H+ + Diisotetradecanoylphosphatidylserine <=> Diisotetradecanoylphosphatidylethanolamine + CO2  (c0lr)
   Genes: fig|6666666.1104740.peg.1846

375. diacylglycerol kinase (n-C14:0), EC 2.7.1.107
   1,2-Diacyl-sn-glycerol ditetradecanoyl + ATP <=> ADP + 1,2-ditetradecanoyl-sn-glycerol 3-phosphate  (c0lr)
   Genes: fig|6666666.1104740.peg.822

376. CDP-diacylglycerol synthetase (n-C14:0), EC 2.7.7.41
   1,2-ditetradecanoyl-sn-glycerol 3-phosphate + CTP <=> PPi + H+ + CDP-1,2-ditetradecanoylglycerol  (c0lr)
   Genes: fig|6666666.1104740.peg.1240

377. Phosphatidylserine syntase (n-C14:0), EC 2.7.8.8
   CDP-1,2-ditetradecanoylglycerol + L-Serine => phosphatidylserine ditetradecanoyl + CMP + 2 H+  (c0lr)
   Genes: fig|6666666.1104740.peg.1845

378. Phosphatidylserine decarboxylase (n-C14:0), EC 4.1.1.65
   2 H+ + phosphatidylserine ditetradecanoyl <=> phosphatidylethanolamine ditetradecanoyl + CO2  (c0lr)
   Genes: fig|6666666.1104740.peg.1846

379. 2 dehydropantoate formaldehyde lyase 3 methyl 2 oxobutanoate forming, EC 2.1.2.11, 4.1.2.12
   2-Dehydropantoate <=> Formaldehyde + 3-Methyl-2-oxobutanoate  (c0lr)
   Genes: fig|6666666.1104740.peg.1016

380. formaldehyde:NAD+ oxidoreductase (mycothiol-formylating), EC 1.2.1.-, 1.2.1.66
   Formaldehyde + Mycothiol + NAD <=> S-Formylmycothiol + NADH + H+  (c0lr)
   Genes: fig|6666666.1104740.peg.1033

381. diacylglycerol kinase (n-C16:1), EC 2.7.1.107
   1,2-Diacyl-sn-glycerol dihexadec-9-enoyl + ATP <=> ADP + 1,2-dihexadec-9-enoyl-sn-glycerol 3-phosphate  (c0lr)
   Genes: fig|6666666.1104740.peg.822

382. CDP-diacylglycerol synthetase (n-C16:1), EC 2.7.7.41
   1,2-dihexadec-9-enoyl-sn-glycerol 3-phosphate + CTP <=> PPi + H+ + CDP-1,2-dihexadec-9-enoylglycerol  (c0lr)
   Genes: fig|6666666.1104740.peg.1240

383. Phosphatidylserine syntase (n-C16:1), EC 2.7.8.8
   CDP-1,2-dihexadec-9-enoylglycerol + L-Serine => phosphatidylserine dihexadec-9-enoyl + CMP + 2 H+  (c0lr)
   Genes: fig|6666666.1104740.peg.1845

384. Phosphatidylserine decarboxylase (n-C16:1), EC 4.1.1.65
   2 H+ + phosphatidylserine dihexadec-9-enoyl <=> phosphatidylethanolamine dihexadec-9enoyl + CO2  (c0lr)
   Genes: fig|6666666.1104740.peg.1846

385. TECA4S
   H2O + 30 UDP-N-acetyl-D-galactosamine + 30 UDP-glucose => tcam + 30 UDP + 30 UMP + 30 H+  (c0lr)
   Genes: unknown gene

386. 2-octaprenyl-6-methoxyphenol hydroxylase
   2-Octaprenyl-6-methoxyphenol + O2 => 2-Octaprenyl-6-methoxy-1,4-benzoquinone + H2O  (c0lr)
   Genes: unknown gene

387. trans-hexaprenyltranstransferase, EC 2.5.1.-, 2.5.1.30
   all-trans-Hexaprenyl diphosphate + Isopentenyldiphosphate => PPi + all-trans-Heptaprenyl diphosphate + H+  (c0lr)
   Genes: unknown gene

388. rxn12008, EC 2.5.1.-
   all-trans-Heptaprenyl diphosphate + Isopentenyldiphosphate => PPi + H+ + Farnesylfarnesylgeraniol  (c0lr)
   Genes: unknown gene

389. 2-octaprenylphenol hydroxylase
   2 2-Octaprenylphenol + O2 => 2 2-Octaprenyl-6-hydroxyphenol  (c0lr)
   Genes: unknown gene

390. Adenosine 3 5 bisphosphate 3 phosphohydrolase, EC 3.1.3.7
   Adenosine 3-5-bisphosphate + H2O => Phosphate + AMP  (c0lr)
   Genes: unknown gene

391. anteisoheptadecanoyl-UDP-glucosyltransferase (monoglucosyl)
   1,2-Dianteisoheptadecanoyl-sn-glycerol + UDP-glucose => Monoglucosyl-1,2 dianteisoheptadecanoylglycerol + UDP  (c0lr)
   Genes: unknown gene

392. anteisoheptadecanoyl-UDP-glucosyltransferase (diglucosyl)
   Monoglucosyl-1,2 dianteisoheptadecanoylglycerol + UDP-glucose => Diglucosyl-1,2 dianteisoheptadecanoylglycerol + UDP  (c0lr)
   Genes: unknown gene

393. anteisoheptadecanoyl-lipoteichoic acid synthesis (n=24), linked, unsubstituted, EC 2.7.8.12
   24 CDPglycerol + Diglucosyl-1,2 dianteisoheptadecanoylglycerol => 24 CMP + Anteisoheptadecanoyllipoteichoic acid (n=24), linked, unsubstituted + 24 H+  (c0lr)
   Genes: unknown gene

394. anteisoheptadecanoyl-lipoteichoic acid synthesis (n=24), unlinked, D-alanine substituted
   Anteisoheptadecanoyllipoteichoic acid (n=24), linked, unsubstituted + 24 ATP + 24 D-Alanine => Anteisoheptadecanoyllipoteichoic acid (n=24), linked, D-alanine substituted + 24 PPi + 24 AMP + 48 H+  (c0lr)
   Genes: fig|6666666.1104740.peg.1780

395. anteisoheptadecanoyl-lipoteichoic acid synthesis (n=24), linked, N-acetylglucosamine substituted, EC 2.7.8.-
   Anteisoheptadecanoyllipoteichoic acid (n=24), linked, unsubstituted + 24 UDP-N-acetylglucosamine => Anteisoheptadecanoyllipoteichoic acid (n=24), linked, N-acetyl-D-glucosamine + 24 UDP  (c0lr)
   Genes: unknown gene

396. anteisoheptadecanoyl-lipoteichoic acid synthesis (n=24), linked, glucose substituted, EC 2.4.1.52
   24 UDP-glucose + Anteisoheptadecanoyllipoteichoic acid (n=24), linked, unsubstituted => Anteisoheptadecanoyllipoteichoic acid (n=24), linked, glucose substituted + 24 UDP  (c0lr)
   Genes: unknown gene

397. isoheptadecanoyl-UDP-glucosyltransferase (monoglucosyl)
   1,2-Diisoheptadecanoyl-sn-glycerol + UDP-glucose => Monoglucosyl-1,2 diisoheptadecanoylglycerol + UDP  (c0lr)
   Genes: unknown gene

398. isoheptadecanoyl-UDP-glucosyltransferase (diglucosyl)
   Monoglucosyl-1,2 diisoheptadecanoylglycerol + UDP-glucose => Diglucosyl-1,2 diisoheptadecanoylglycerol + UDP  (c0lr)
   Genes: unknown gene

399. isoheptadecanoyl-lipoteichoic acid synthesis (n=24), linked, unsubstituted, EC 2.7.8.12
   Diglucosyl-1,2 diisoheptadecanoylglycerol + 24 CDPglycerol => 24 H+ + Isoheptadecanoyllipoteichoic acid (n=24), linked, unsubstituted + 24 CMP  (c0lr)
   Genes: unknown gene

400. isoheptadecanoyl-lipoteichoic acid synthesis (n=24), unlinked, D-alanine substituted
   Isoheptadecanoyllipoteichoic acid (n=24), linked, unsubstituted + 24 ATP + 24 D-Alanine => Isoheptadecanoyllipoteichoic acid (n=24), linked, D-alanine substituted + 24 PPi + 24 AMP + 48 H+  (c0lr)
   Genes: fig|6666666.1104740.peg.1780

401. isoheptadecanoyl-lipoteichoic acid synthesis (n=24), linked, N-acetylglucosamine substituted, EC 2.7.8.-
   Isoheptadecanoyllipoteichoic acid (n=24), linked, unsubstituted + 24 UDP-N-acetylglucosamine => Isoheptadecanoyllipoteichoic acid (n=24), linked, N-acetyl-D-glucosamine + 24 UDP  (c0lr)
   Genes: unknown gene

402. isoheptadecanoyl-lipoteichoic acid synthesis (n=24), linked, glucose substituted, EC 2.4.1.52
   Isoheptadecanoyllipoteichoic acid (n=24), linked, unsubstituted + 24 UDP-glucose => Isoheptadecanoyllipoteichoic acid (n=24), linked, glucose substituted + 24 UDP  (c0lr)
   Genes: unknown gene

403. CDP-glycerol:poly(glycerophosphate) glycerophosphotransferase, EC 2.7.8.12
   N-Acetyl-beta-D-mannosaminyl-1,4-N-acetyl-D- glucosaminyldiphosphoundecaprenol + 45 CDPglycerol => Prenol-45n teichoic acid + 45 H+ + 45 CMP  (c0lr)
   Genes: unknown gene

404. D-alanine-poly(phosphoribitol) ligase, EC 6.1.1.13
   Prenol-45n teichoic acid + 45 ATP + 45 D-Alanine => Prenol-45n teichoic acid-alanine substituted + 45 PPi + 45 AMP + 90 H+  (c0lr)
   Genes: (fig|6666666.1104740.peg.1782) and unknown gene and (fig|6666666.1104740.peg.1783) and (fig|6666666.1104740.peg.1780)

405. Poly(glycerol-phosphate) alpha-glucosyltransferase, EC 2.4.1.52
   45 UDP-glucose + Prenol-45n teichoic acid => 45 UDP + Prenol-45n teichoic acid-glucose substituted  (c0lr)
   Genes: unknown gene

406. stearoyl-UDP-glucosyltransferase (monoglucosyl)
   1,2-Diacyl-sn-glycerol dioctadecanoyl + UDP-glucose => Monoglucosyl-1,2 distearoylglycerol + UDP  (c0lr)
   Genes: unknown gene

407. stearoyl-UDP-glucosyltransferase (diglucosyl)
   Monoglucosyl-1,2 distearoylglycerol + UDP-glucose => Diglucosyl-1,2 distearoylglycerol + UDP  (c0lr)
   Genes: unknown gene

408. stearoyl-lipoteichoic acid synthesis (n=24), linked, unsubstituted, EC 2.7.8.12
   24 CDPglycerol + Diglucosyl-1,2 distearoylglycerol => 24 CMP + 24 H+ + Stearoyllipoteichoic acid (n=24), linked, unsubstituted  (c0lr)
   Genes: unknown gene

409. stearoyl-lipoteichoic acid synthesis (n=24), unlinked, D-alanine substituted
   Stearoyllipoteichoic acid (n=24), linked, unsubstituted + 24 ATP + 24 D-Alanine => Stearoyllipoteichoic acid (n=24), linked, D-alanine substituted + 24 PPi + 24 AMP + 48 H+  (c0lr)
   Genes: fig|6666666.1104740.peg.1780

410. stearoyl-lipoteichoic acid synthesis (n=24), linked, glucose substituted, EC 2.4.1.52
   24 UDP-glucose + Stearoyllipoteichoic acid (n=24), linked, unsubstituted => Stearoyllipoteichoic acid (n=24), linked, glucose substituted + 24 UDP  (c0lr)
   Genes: unknown gene

411. stearoyl-lipoteichoic acid synthesis (n=24), linked, N-acetylglucosamine substituted, EC 2.7.8.-
   Stearoyllipoteichoic acid (n=24), linked, unsubstituted + 24 UDP-N-acetylglucosamine => Stearoyllipoteichoic acid (n=24), linked, N-acetyl-D-glucosamine + 24 UDP  (c0lr)
   Genes: unknown gene

412. cpd00239[b] exchange
   <=> H2S  (extracellular space)

413. 3-isopropylmalate dehydratase, EC 4.2.1.33
   2-Isopropylmalate <=> 3-Isopropylmalate  (c0lr)

414. 3-isopropylmalate dehydrogenase, EC 1.1.1.85
   NAD + 3-Isopropylmalate => NADH + CO2 + 4MOP  (c0lr)

415. cpd00528[b] exchange
   <=> N2  (extracellular space)

416. protoporphyrinogen oxidase (anaerobic), EC 1.3.3.4
   3 Fumarate + ProtoporphyrinogenIX <=> 3 Succinate + Protoporphyrin  (c0lr)

417. cpd11746[b] exchange
   <=> Cellulose  (extracellular space)

418. cellulosebreakdown1
   Cellulose + H2O => Cellodextrin  (extracellular space)
   Genes: celZ

419. cellulosebreakdown2
   Cellodextrin + H2O => 2 CELB  (extracellular space)
   Genes: celY

420. cellulosebreakdown3
   CELB + H2O => 2 D-Glucose  (extracellular space)
   Genes: bglB

421. cellulosebreakdown3
   CELB + H2O => 2 D-Glucose  (extracellular space)
   Genes: bglB

422. cellulosebreakdown2
   Cellodextrin + H2O => 2 CELB  (extracellular space)
   Genes: celY

423. EX_cpd00182_b
   Adenosine =>  (extracellular space)

424. EX_cpd00106_b
   Fumarate =>  (extracellular space)

425. EX_cpd00036_b
   Succinate =>  (extracellular space)

426. EX_cpd00412_b
   Deoxyuridine =>  (extracellular space)

427. EX_cpd00129_b
   L-Proline =>  (extracellular space) Closed in the default model.

428. EX_cpd00246_b
   Inosine =>  (extracellular space)

429. EX_cpd00367_b
   Cytidine =>  (extracellular space)

430. EX_cpd00184_b
   Thymidine =>  (extracellular space)

431. EX_cpd11595_b
   chromate =>  (extracellular space) Closed in the default model.

432. EX_cpd00438_b
   Deoxyadenosine =>  (extracellular space)

433. EX_cpd00249_b
   Uridine =>  (extracellular space)

434. EX_cpd00654_b
   Deoxycytidine =>  (extracellular space)

435. EX_cpd00154_b
   Xylose =>  (extracellular space)

436. EX_cpd00041_b
   L-Aspartate =>  (extracellular space)

437. EX_cpd00277_b
   Deoxyguanosine =>  (extracellular space)

438. EX_cpd00164_b
   Glucuronate =>  (extracellular space)

439. EX_cpd00132_b
   L-Asparagine =>  (extracellular space)

440. EX_cpd03279_b
   Deoxyinosine =>  (extracellular space)

441. EX_cpd00280_b
   D-Galacturonate =>  (extracellular space)

442. EX_cpd00108_b
   Galactose =>  (extracellular space)

443. EX_cpd00159_b
   L-Lactate =>  (extracellular space)

444. EX_cpd00311_b
   Guanosine =>  (extracellular space)

445. EX_cpd00130_b
   L-Malate =>  (extracellular space)

446. EX_cpd00066_b
   L-Phenylalanine =>  (extracellular space)

447. EX_cpd03847_b
   Myristic acid =>  (extracellular space) Closed in the default model.

448. EX_cpd00118_b
   Putrescine =>  (extracellular space)

449. EX_cpd00268_b
   H2S2O3 <=>  (extracellular space)

450. EX_cpd00793_b
   Thiamine phosphate =>  (extracellular space)

451. EX_cpd00136_b
   4-Hydroxybenzoate =>  (extracellular space)

452. EX_cpd15378_b
   4-Hydroxy-benzylalcohol =>  (extracellular space)

453. FACOAL160(ISO), EC 6.2.1.3
   fa6 + ATP + CoA => AMP + fa6coa + PPi  (c0pr)
   Genes: fig|6666666.670881.peg.2608 or fig|6666666.670881.peg.1371 or fig|6666666.670881.peg.1372 or fig|6666666.670881.peg.481

454. 14-methyl-pentadecanoyl-ACP:[acyl-carrier-protein] transferase, EC 2.3.1.0
   14-methyl-pentadecanoyl-ACP + CoA + 2 H+ <=> fa6coa + ACP  (c0pr)
   Genes: fig|6666666.670881.peg.695

455. Acyl carrier protein acetyltransferase
   Myristoyl-ACP + CoA <=> Myristoyl-CoA + ACP  (c0pr)
   Genes: fig|6666666.670881.peg.695

456. stearyl-ACP:[acyl-carrier-protein] transferase, EC 2.3.1.3
   Octodecanoyl-ACP + CoA + H+ <=> strcoa + ACP  (c0pr)
   Genes: fig|6666666.670881.peg.695

457. stearoyl-1-acylglycerol-3-phosphate O-acyltransferase, EC 2.3.1.51
   1-octadecanoyl-sn-glycerol 3-phosphate + strcoa + H+ => 1,2-dioctadecanoyl-sn-glycerol 3-phosphate + CoA  (c0pr)
   Genes: unknown gene

458. CDP-diacylglycerol synthetase (n-C18:0), EC 2.7.7.41
   1,2-dioctadecanoyl-sn-glycerol 3-phosphate + CTP <=> CDP-1,2-dioctadecanoylglycerol + PPi + H+  (c0pr)
   Genes: fig|6666666.670881.peg.42

459. Phosphatidylserine syntase (n-C18:0), EC 2.7.8.8
   L-Serine + CDP-1,2-dioctadecanoylglycerol => CMP + 2 H+ + phosphatidylserine dioctadecanoyl  (c0pr)
   Genes: fig|6666666.670881.peg.1996

460. Phosphatidylserine decarboxylase (n-C18:0), EC 4.1.1.65
   phosphatidylserine dioctadecanoyl + 2 H+ <=> phosphatidylethanolamine dioctadecanoyl + CO2  (c0pr)
   Genes: fig|6666666.670881.peg.1997

461. GramNegativeBiomass auto biomass
   0.010648 Isoheptadecanoylcardiolipin (B. subtilis) + 0.010648 Phosphatidylglycerol dioctadecanoyl + 0.010648 Diisoheptadecanoylphosphatidylethanolamine + 0.127801 L-Methionine + 0.00309647 Cl- + 0.00309647 Mg + 0.00309647 FAD + 0.0761465 L-Cysteine + 0.00309647 NADP + 0.010648 Anteisoheptadecanoylcardiolipin (B. subtilis) + 0.010648 Stearoylcardiolipin (B. subtilis) + DNA replication + 0.154519 L-Phenylalanine + 0.00309647 NAD + 0.0472019 L-Tryptophan + 0.00309647 Tetrahydrofolate + 0.00309647 CoA + 0.0792636 L-Histidine + 0.0908319 UTP + 0.0160207 dATP + 0.00309647 Spermidine + 0.211073 L-Threonine + Protein biosynthesis + 0.00309647 S-Adenosyl-L-methionine + 0.00309647 Pyridoxal phosphate + 0.010648 phosphatidylethanolamine dioctadecanoyl + 0.0160207 dGTP + 0.00309647 Ubiquinone-8 + 0.219088 L-Glutamine + 0.0160207 TTP + 0.375389 L-Leucine + 0.00309647 Zn2+ + 0.120677 L-Tyrosine + 0.00309647 K+ + 0.00309647 Putrescine + 0.00309647 TPP + 0.352233 L-Valine + 0.00309647 Co2+ + 0.00309647 Heme + 0.0250106 core oligosaccharide lipid A + 0.0160207 dCTP + 40.1102 ATP + RNA transcription + 0.00309647 Menaquinone 8 + 0.179456 L-Serine + 0.00309647 Ca2+ + 0.00309647 Fe2+ + 0.00309647 Siroheme + 0.0250106 Bactoprenyl diphosphate + 0.50987 Glycine + 0.246697 L-Arginine + 0.010648 Dianteisoheptadecanoylphosphatidylglycerol + 0.010648 Dianteisoheptadecanoylphosphatidylethanolamine + 0.0841036 CTP + 0.010648 Diisoheptadecanoylphosphatidylglycerol + 0.00309647 5-Methyltetrahydrofolate + 0.00309647 Riboflavin + 0.241799 L-Isoleucine + 0.200831 L-Aspartate + 0.00309647 GSH + 0.00309647 Sulfate + 0.00309647 Calomide + 0.00309647 2-Demethylmenaquinone 8 + 0.184355 L-Proline + 0.00309647 Cu2+ + 0.00309647 10-Formyltetrahydrofolate + 0.0250106 Peptidoglycan polymer (n subunits) + 0.00309647 ACP + 0.427934 L-Alanine + 0.00309647 fe3 => Biomass + 0.00309647 Cobinamide + 0.484601 PPi + 39.9969 Phosphate + 40 ADP + 0.00309647 Dimethylbenzimidazole + 0.00309647 apo-ACP + 0.0250106 Peptidoglycan polymer (n-1 subunits) + 40 H+  (c0pr)

462. Peptidoglycan subunit synthesis
   Peptidoglycan polymer (n-1 subunits) + Undecaprenyl-diphospho-N-acetylmuramoyl--N-acetylglucosamine-L-ala-D-glu-meso-2-6-diaminopimeloyl-D-ala-D-ala <=> Peptidoglycan polymer (n subunits) + Bactoprenyl diphosphate  (c0pr)
   Genes: fig|6666666.670881.peg.726

463. Cell wall biosynthesis
   0.0145 tcam + 0.016 glycerol teichoic acid (n=45), linked, unsubstituted + 0.0112 glycerol teichoic acid (n=45), linked, D-ala substituted + 0.00808 glycerol teichoic acid (n=45), linked, glucose substituted + 0.453 Peptidoglycan polymer (n subunits) <=> Cell wall of B. subtilis + 0.48828 Peptidoglycan polymer (n-1 subunits)  (c0pr)

464. Teichoic acid (unsubstituted) export, EC 3.6.3.40
   Prenol-45n teichoic acid + Peptidoglycan polymer (n-1 subunits) <=> H+ + Undecaprenylphosphate + glycerol teichoic acid (n=45), linked, unsubstituted  (c0pr)

465. Gram positive cell wall biosynthesis
   0.167 Lipoteichoic acid content + 1.25e-05 tcam + 0.000168 Peptidoglycan polymer (n subunits) + 1.99e-05 glycerol teichoic acid (n=45), linked, unsubstituted + 1.44e-05 glycerol teichoic acid (n=45), linked, D-ala substituted + 1.07e-05 glycerol teichoic acid (n=45), linked, glucose substituted <=> Gram positive cell wall + 0.000213 Peptidoglycan polymer (n-1 subunits)  (c0pr)

466. 13-methyl-tetra-decanoyl-ACP:[acyl-carrier-protein] transferase, EC 2.3.1.0
   CoA + 2 H+ + 13-methyl-tetra-decanoyl-ACP <=> fa3coa + ACP  (c0pr)
   Genes: fig|6666666.670881.peg.695

467. 2-methylbutanoyl-CoA:[acyl-carrier-protein] transferase, EC 2.3.1.0
   2-Methylbutyryl-CoA + ACP <=> 2-methylbutyryl-ACP + CoA + H+  (c0pr)
   Genes: fig|6666666.670881.peg.695

468. 4-methyl-3-oxo-hexanoyl-ACP:malonyl-[acyl-carrier-protein] C-acyltransferase (decarboxylating), EC 2.3.1.0
   Malonyl-acyl-carrierprotein- + 2-methylbutyryl-ACP => 4-methyl-3-oxo-hexanoyl-ACP + CO2 + ACP  (c0pr)
   Genes: fig|6666666.670881.peg.2679 and fig|6666666.670881.peg.3071

469. 2-methylpropionyl-CoA:[acyl-carrier-protein] transferase, EC 2.3.1.0
   Isobutyryl-CoA + ACP <=> isobutyryl-ACP + CoA + H+  (c0pr)
   Genes: fig|6666666.670881.peg.695

470. 2-methylpropionyl-ACP:malonyl-[acyl-carrier-protein] C-acyltransferase (decarboxylating), EC 2.3.1.0
   Malonyl-acyl-carrierprotein- + isobutyryl-ACP => 4-methyl-3-oxo-pentanoyl-ACP + CO2 + ACP  (c0pr)
   Genes: fig|6666666.670881.peg.2679 and fig|6666666.670881.peg.3071

471. 14-methyl-hexa-decanoyl-ACP:[acyl-carrier-protein] transferase, EC 2.3.1.0
   14-methyl-hexa-decanoyl-ACP + CoA + 2 H+ <=> fa12coa + ACP  (c0pr)
   Genes: fig|6666666.670881.peg.695

472. anteisoheptadecanoyl-glycerol-3-phosphate O-acyltransferase, EC 2.3.1.15
   Glycerol-3-phosphate + fa12coa => 1-anteisoheptadecanoyl-sn-glycerol 3-phosphate + CoA  (c0pr)
   Genes: unknown gene

473. anteisoheptadecanoyl-1-acylglycerol-3-phosphate O-acyltransferase, EC 2.3.1.51
   fa12coa + 1-anteisoheptadecanoyl-sn-glycerol 3-phosphate => CoA + H+ + 1,2-dianteisoheptadecanoyl-sn-glycerol 3-phosphate  (c0pr)
   Genes: unknown gene

474. anteisoheptadecanoyl-phosphatidate cytidylyltransferase, EC 2.7.7.41
   1,2-dianteisoheptadecanoyl-sn-glycerol 3-phosphate + CTP <=> PPi + H+ + CDP-1,2-dianteisoheptadecanoylglycerol  (c0pr)
   Genes: fig|6666666.670881.peg.42

475. anteisoheptadecanoyl-CDPdiacylglycerol-serine O-phosphatidyltransferase, EC 2.7.8.8
   CDP-1,2-dianteisoheptadecanoylglycerol + L-Serine => Dianteisoheptadecanoylphosphatidylserine + CMP + 2 H+  (c0pr)
   Genes: fig|6666666.670881.peg.1996

476. anteisoheptadecanoyl-phosphatidylserine decarboxylase, EC 4.1.1.65
   2 H+ + Dianteisoheptadecanoylphosphatidylserine <=> Dianteisoheptadecanoylphosphatidylethanolamine + CO2  (c0pr)
   Genes: fig|6666666.670881.peg.1997

477. anteisoheptadecanoyl-CDPdiacylglycerol:sn-glycerol-3-phosphate 3-phosphatidyltransferase, EC 2.7.8.5
   Glycerol-3-phosphate + CDP-1,2-dianteisoheptadecanoylglycerol => Dianteisoheptadecanoylphosphatidylglycerophosphate + CMP  (c0pr)
   Genes: unknown gene

478. anteisoheptadecanoyl-Phosphatidylglycerophosphate phosphohydrolase, EC 3.1.3.27
   H2O + Dianteisoheptadecanoylphosphatidylglycerophosphate => Phosphate + Dianteisoheptadecanoylphosphatidylglycerol + H+  (c0pr)
   Genes: unknown gene

479. anteisoheptadecanoyl-cardiolipin synthase
   2 Dianteisoheptadecanoylphosphatidylglycerol => Anteisoheptadecanoylcardiolipin (B. subtilis) + Glycerol  (c0pr)
   Genes: unknown gene

480. Glycerophosphodiester phosphodiesterase (Glycerophosphoglycerol), EC 3.1.4.46
   Glycerol + H+ + Glycerol-3-phosphate => Glycerophosphoglycerol + H2O  (c0pr)
   Genes: unknown gene

481. Lysophospholipase L1 (2-acylglycerophosphoglycerol, n-C18:0) (periplasm), EC 3.1.1.5
   H+ + ocdca + Glycerophosphoglycerol => H2O + 1-Acyl-sn-glycero-3-phosphoglycerol octadecanoyl  (c0pr)
   Genes: unknown gene